One subsystem of ModelinRefCondition_sqdg180_c (bgoli/cbmpy-dev), a genome-scale metabolic model of an organism or community that the file does not name: 35 reactions.
The model file names no subsystems; reactions are grouped by the subsystem or pathway that their identifiers have in BiGG, VMH, KEGG or MetaCyc, so a group may be only a fragment of its pathway.

1. ETOHtpp
   Ethanol [periplasm] ⇌ Ethanol [cytosol]

2. D-fructose transport in via proton symport (periplasm)
   H+ [periplasm] + D-Fructose [periplasm] → H+ [cytosol] + D-Fructose [cytosol]

3. sucrose ABC transporter (periplasm)
   ATP [cytosol] + H2O [cytosol] + Sucrose [periplasm] → ADP [cytosol] + H+ [cytosol] + Phosphate [cytosol] + Sucrose [cytosol]

4. pyruvate transport via diffusion (periplasm to cytosol)
   H+ [periplasm] + Pyruvate [periplasm] ⇌ H+ [cytosol] + Pyruvate [cytosol]

5. spermidine transport in via proton symport
   H+ [periplasm] + Spermidine [periplasm] → H+ [cytosol] + Spermidine [cytosol]

6. alpha-ketoglutarate transport via diffusion (periplasm to cytosol)
   H+ [periplasm] + 2-Oxoglutarate [periplasm] ⇌ H+ [cytosol] + 2-Oxoglutarate [cytosol]

7. Cobalt (Co+2) ABC transporter (periplasm)
   ATP [cytosol] + H2O [cytosol] + Co2+ [periplasm] → ADP [cytosol] + H+ [cytosol] + Phosphate [cytosol] + Co2+ [cytosol]

8. ARGDH
   H2O [cytosol] + L-Arginine [cytosol] + FAD [cytosol] → Ammonium [cytosol] + 5-Guanidino-2-oxopentanoate [cytosol] + FADH2 [extracellular space]

9. Photon transport ext
   Photon [extracellular space] ⇌ Photon [periplasm]

10. Photon transport pp
   Photon [periplasm] ⇌ Photon [cytosol]

11. Copper (Cu+2) ABC transporter (periplasm)
   ATP [cytosol] + H2O [cytosol] + Cu2+ [periplasm] → ADP [cytosol] + H+ [cytosol] + Phosphate [cytosol] + Cu2+ [cytosol]

12. Copper (Cu+2) ABC transporter (periplasm), EC 3.6.3, 3.6.3.4
   ATP [cytosol] + H2O [cytosol] + Cu2+ [cytosol] → ADP [cytosol] + H+ [cytosol] + Phosphate [cytosol] + Cu2+ [thylakoid lumen]

13. Active co2 transporter facilitator (tilacoide)
   3 H+ [cytosol] + H2O [cytosol] + NADPH [cytosol] + Plastoquinone [thylakoid lumen] + CO2 [periplasm] → NADP+ [cytosol] + Bicarbonate [cytosol] + 3 H+ [thylakoid lumen] + Plastoquinol [thylakoid lumen]

14. succinate transport via diffusion (periplasm to cytosol)
   H+ [periplasm] + Succinate [periplasm] ⇌ H+ [cytosol] + Succinate [cytosol]

15. SUCD2pp
   Plastoquinone [periplasm] + FADH2 [extracellular space] → Plastoquinol [periplasm] + FAD [cytosol]

16. glycine transport via ABC system
   ATP [cytosol] + H2O [cytosol] + Glycine [periplasm] → ADP [cytosol] + H+ [cytosol] + Phosphate [cytosol] + Glycine [cytosol]

17. Glucosylglycerol transport via diffusion (extracellular to periplasm)
   2-(beta-D-Glucosyl)-sn-glycerol [extracellular space] ⇌ 2-(beta-D-Glucosyl)-sn-glycerol [periplasm]

18. Glucosylglycerol ABC transporter (periplasm)
   ATP [cytosol] + H2O [cytosol] + 2-(beta-D-Glucosyl)-sn-glycerol [periplasm] → ADP [cytosol] + H+ [cytosol] + Phosphate [cytosol] + 2-(beta-D-Glucosyl)-sn-glycerol [cytosol]

19. pyruvate transport via diffusion (periplasm to cytosol)
   H+ [periplasm] + Citrate [periplasm] ⇌ H+ [cytosol] + Citrate [cytosol]

20. SUCD2u
   Plastoquinone [thylakoid lumen] + FADH2 [extracellular space] → Plastoquinol [thylakoid lumen] + FAD [cytosol]

21. Ni (Ni+2) transport via diffusion (extracellular to periplasm)
   nickel [extracellular space] ⇌ nickel [periplasm]

22. Nickle (Ni+2) ABC transporter (periplasm)
   ATP [cytosol] + H2O [cytosol] + nickel [periplasm] → ADP [cytosol] + H+ [cytosol] + Phosphate [cytosol] + nickel [cytosol]

23. L-serine transport via ABC system (periplasm)
   ATP [cytosol] + H2O [cytosol] + L-Serine [periplasm] → ADP [cytosol] + H+ [cytosol] + Phosphate [cytosol] + L-Serine [cytosol]

24. NDH2_pp
   H+ [cytosol] + NADH [cytosol] + Plastoquinone [periplasm] → NAD+ [cytosol] + Plastoquinol [periplasm]

25. Malate transport via diffusion (periplasm to cytosol)
   H+ [periplasm] + L-Malate [periplasm] ⇌ H+ [cytosol] + L-Malate [cytosol]

26. Potasium transport via diffusion (extracellular to periplasm)
   potassium [extracellular space] ⇌ potassium [periplasm]

27. Potasium ireversible transport (periplasm)
   H+ [periplasm] + potassium [periplasm] → H+ [cytosol] + potassium [cytosol]

28. TRAP system glutamate simport (periplasm)
   H+ [periplasm] + L-Glutamate [periplasm] → H+ [cytosol] + L-Glutamate [cytosol]

29. fumarate transport via diffusion (periplasm to cytosol)
   H+ [periplasm] + Fumarate [periplasm] ⇌ H+ [cytosol] + Fumarate [cytosol]

30. Active co2 transporter facilitator (periplasm)
   3 H+ [cytosol] + H2O [cytosol] + NADPH [cytosol] + Plastoquinone [periplasm] + CO2 [periplasm] → NADP+ [cytosol] + Bicarbonate [cytosol] + 3 H+ [periplasm] + Plastoquinol [periplasm]

31. O2 transport (diffusion), pp
   O2 [periplasm] ⇌ O2 [cytosol]

32. BiomassPept
   Peptidoglycan subunit of Synechocystis sp. PCC8603 [periplasm] + 0.83 ATP [cytosol] + 0.83 H2O [cytosol] → 0.83 ADP [cytosol] + 0.83 Phosphate [cytosol] + 0.83 H+ [cytosol] + Biomass Peptidoglycan [periplasm]

33. 23DBtex
   butane-2,3-diol [extracellular space] ⇌ butane-2,3-diol [periplasm]

34. 23DBtpp
   butane-2,3-diol [periplasm] ⇌ butane-2,3-diol [cytosol]

35. iron (III) transport via ABC system, EC 3.6.3.30
   ATP [cytosol] + H2O [cytosol] + Fe3+ [periplasm] → ADP [cytosol] + H+ [cytosol] + Phosphate [cytosol] + Fe3+ [cytosol]

Subsystem: Transport